One subsystem of Model Exported from COBRA Toolbox (emilpaulitz/PCM), a genome-scale metabolic model of an organism or community that the file does not name: 7 reactions and 1 gene.

1. D-mannose-6-phosphate aldose-ketose-isomerase, EC 5.3.1.8
   2 H+, proton + D-Mannose 6-phosphate + 0.448082 prot_standard → D-Fructose 6-phosphate  (chloroplast)
   Note: Evidence and GPR from Uniprot or BRENDA

2. D-mannose-6-phosphate aldose-ketose-isomerase (reversible), EC 5.3.1.8
   D-Fructose 6-phosphate + 0.448082 prot_standard → 2 H+, proton + D-Mannose 6-phosphate  (chloroplast)
   Note: Evidence and GPR from Uniprot or BRENDA

3. GTP:alpha-D-mannose-1-phosphate guanylyltransferase, EC 2.7.7.13
   H+, proton + D-Mannose 1-phosphate + Guanosine triphosphate + 0.448082 prot_standard → Diphosphate, Pyrophosphate + GDP-mannose  (chloroplast)
   Note: Imported from aragem model, gpr from Uniprot

4. D-mannose 6-phosphate 1,6-phosphomutase, EC 5.4.2.8
   2 H+, proton + D-Mannose 6-phosphate + 0.448082 prot_standard → D-Mannose 1-phosphate  (chloroplast)
   Note: Evidence and GPR from Uniprot or BRENDA

5. D-mannose 6-phosphate 1,6-phosphomutase (reversible), EC 5.4.2.8
   D-Mannose 1-phosphate + 0.448082 prot_standard → 2 H+, proton + D-Mannose 6-phosphate  (chloroplast)
   Note: Evidence and GPR from Uniprot or BRENDA

6. alpha-D-Glucose 6-phosphate ketol-isomerase (reversible), EC 5.3.1.9
   D-Fructose 6-phosphate + 0.0239154 prot_G01153 → alpha-D-Glucose 6-phosphate  (chloroplast)
   Genes: ATJea_4G31440

7. alpha-D-Glucose 6-phosphate ketol-isomerase, EC 5.3.1.9
   alpha-D-Glucose 6-phosphate + 0.00466817 prot_G01153 → D-Fructose 6-phosphate  (chloroplast)
   Genes: ATJea_4G31440

Subsystem: MetaCyc:GDP-mannose biosynthesis